Path2Models BMID000000140982: Citrate cycle (TCA cycle)
Organism: Mycoplasma mycoides subsp. mycoides SC (strain PG1)
9 reactions and 5 genes.
The model assigns no subsystems; reactions are grouped by the KEGG pathway of their KEGG reaction, so a group may be only a fragment of its pathway. Arrows are two-way because the pipeline did not curate directions.

reaction | equation | compartment | EC | gene rule | PMID
MNXR59103_i: pyruvate:thiamin diphosphate acetaldehydetransferase (decarboxylating) | H(+) + H(+) + pyruvate + Thiamine diphosphate ⇌ CO(2) + 2-Hydroxyethyl-ThPP | intracellular | 1.2.4.1, 2.2.1.6, 4.1.1.1 | MSC_0265 or MSC_0266 or MSC_0267 or MSC_0268 or MSC_0544 | -
MNXR59470_i: R03270 | H(+) + [Dihydrolipoyllysine-residue acetyltransferase] S-acetyldihydrolipoyllysine + Thiamine diphosphate ⇌ 2-Hydroxyethyl-ThPP + Enzyme N6-(lipoyl)lysine | intracellular | 1.2.4.1 | MSC_0265 or MSC_0266 or MSC_0267 or MSC_0268 or MSC_0544 | -
MNXR60456_i: enzyme N6-(dihydrolipoyl)lysine:NAD+ oxidoreductase | H(+) + NADH(2-) + Enzyme N6-(lipoyl)lysine ⇌ dihydrolipoylprotein + NAD(+) | intracellular | 1.8.1.4 | MSC_0268 or MSC_0544 or MSC_0265 or MSC_0266 or MSC_0267 | -
MNXR15075_i: acetyl-CoA:enzyme N6-(dihydrolipoyl)lysine S-acetyltransferase | dihydrolipoylprotein + acetyl-CoA(4-) ⇌ CoA + [Dihydrolipoyllysine-residue acetyltransferase] S-acetyldihydrolipoyllysine | intracellular | 2.3.1.12 | MSC_0267 or MSC_0265 or MSC_0266 or MSC_0268 or MSC_0544 | -
MNXR15076_i: succinyl-CoA:enzyme N6-(dihydrolipoyl)lysine S-succinyltransferase | dihydrolipoylprotein + succinyl-CoA(5-) ⇌ CoA + [Dihydrolipoyllysine-residue succinyltransferase] S-succinyldihydrolipoyllysine | intracellular | 2.3.1.61 | MSC_0268 or MSC_0544 | -
MNXR59473_i: R03316 | [Dihydrolipoyllysine-residue succinyltransferase] S-succinyldihydrolipoyllysine + Thiamine diphosphate ⇌ 3-Carboxy-1-hydroxypropyl-ThPP + Enzyme N6-(lipoyl)lysine | intracellular | 1.2.4.2 | MSC_0268 or MSC_0544 | -
MNXR59171_i: R00621 | 2 H(+) + 2-oxoglutarate + Thiamine diphosphate ⇌ CO(2) + 3-Carboxy-1-hydroxypropyl-ThPP | intracellular | 1.2.4.2 | MSC_0268 or MSC_0544 | -
MNXR56605_i: pyruvate:ferredoxin 2-oxidoreductase (CoA-acetylating) | H(+) + CO(2) + reduced ferredoxin + acetyl-CoA(4-) ⇌ CoA + oxidized ferredoxin + pyruvate | intracellular | 1.2.7.-, 1.2.7.1 | MSC_0265 or MSC_0266 or MSC_0267 or MSC_0268 or MSC_0544 | -
MNXR3972_i: 2-oxoglutarate:ferredoxin oxidoreductase (decarboxylating) | 2 H(+) + CO(2) + 2 reduced ferredoxin + succinyl-CoA(5-) ⇌ CoA + 2 oxidized ferredoxin + 2-oxoglutarate | intracellular | 1.2.7.3 | MSC_0268 or MSC_0544 | -

Genes: MSC_0265, MSC_0266, MSC_0267, MSC_0268, MSC_0544